Citric Acid Cycle in an organism or community that the file does not name
Subsystem of SRR9220682.asm1 (Gibbons-Lab/2021_microbiome_course_data), a genome-scale metabolic model of an organism or community that the file does not name. It holds 13 reactions and 21 genes.
The model file names no subsystems; reactions are grouped by the subsystem or pathway that their identifiers have in BiGG, VMH, KEGG or MetaCyc, so a group may be only a fragment of its pathway.

1. Oxoglutarate dehydrogenase (dihydrolipoamide S-succinyltransferase), EC 2.3.1.61
   CoA + S Succinyldihydrolipoamide → Dihydrolipoamide + Succinyl-CoA  (cytosol)

2. FRD, EC 1.3.5.1
   FADH2 + Fumarate → FAD + Succinate  (cytosol)
   Genes: k141_105_92

3. Fumarate reductase
   Fumarate + Menaquinol 8 → Menaquinone 8 + Succinate  (cytosol)
   Genes: k141_105_92 or k141_112_62 or k141_42_184 or (k141_105_92 and k141_42_184)

4. Fumarate reductase, EC 1.3.99.1
   2-Demethylmenaquinol 8 + Fumarate → 2-Demethylmenaquinone 8 + Succinate  (cytosol)
   Genes: k141_105_92 or k141_112_62 or k141_42_184 or (k141_105_92 and k141_42_184)

5. Fumarase, EC 4.2.1.2
   Fumarate + H2O ⇌ L-Malate  (cytosol)
   Genes: k141_42_183 or k141_67_23 or (k141_42_182 and k141_42_183)

6. Malate dehydrogenase, EC 1.1.1.299, 1.1.1.37
   L-Malate + NAD+ ⇌ H+ + NADH + Oxaloacetate  (cytosol)
   Genes: k141_12_21 or k141_31_50

7. Citrate synthase, EC 2.3.3.1, 2.3.3.16, 2.3.3.3
   Acetyl-CoA + H2O + Oxaloacetate → Citrate + CoA + H+  (cytosol)
   Genes: k141_105_17 or k141_113_69

8. Aconitate hydratase, EC 4.2.1.3
   Citrate ⇌ Isocitrate  (cytosol)
   Genes: k141_42_195 or k141_42_196 or k141_42_197 or k141_42_198 or (k141_42_195 and k141_42_196)

9. Aconitase (half-reaction B, Isocitrate hydro-lyase), EC 4.2.1.3
   Cis-Aconitate + H2O ⇌ Isocitrate  (cytosol)
   Genes: k141_31_10 or k141_42_195 or k141_42_196 or k141_42_197 or k141_42_198

10. Isocitrate dehydrogenase (NADP), EC 1.1.1.42
   Isocitrate + NADP+ ⇌ 2-Oxoglutarate + CO2 + NADPH  (cytosol)
   Genes: k141_60_43

11. 2-Oxogluterate dehydrogenase, EC 1.2.1.52, 1.2.4.2, 1.8.1.4, 2.3.1.61
   2-Oxoglutarate + CoA + NAD+ → CO2 + NADH + Succinyl-CoA  (cytosol)
   Genes: k141_113_156 or k141_68_170 or k141_68_176 or (k141_113_156 and k141_99_19)

12. Aconitase (half-reaction A, Citrate hydro-lyase), EC 4.2.1.3
   Citrate ⇌ Cis-Aconitate + H2O  (cytosol)
   Genes: k141_31_10 or k141_42_195 or k141_42_196 or k141_42_197 or k141_42_198

13. Succinate dehydrogenase, EC 1.3.5.1
   FADH2 + Fumarate → FAD + Succinate  (cytosol)
   Genes: k141_105_92 or k141_42_184 or (k141_105_92 and k141_105_93)

Genes: k141_42_195, k141_42_196, k141_42_197, k141_42_198, k141_31_10, k141_113_156, k141_68_170, k141_68_176, k141_99_19, k141_105_17, k141_113_69, k141_105_92, k141_112_62, k141_42_184, k141_42_183, k141_67_23, k141_42_182, k141_60_43, k141_12_21, k141_31_50, k141_105_93